Urea cycle in Acinetobacter baumannii 6014059
Subsystem of AGORA2 Acinetobacter baumannii 6014059, a genome-scale metabolic model of Acinetobacter baumannii 6014059, version 2.01. It holds 6 reactions and 5 genes.

- Acetyl-CoA + L-glutamate => N-acetyl-L-glutamate(2-) + CoA + H+ in the cytosol. N-acetylglutamate synthase (EC 2.3.1.1), encoded by Acinetobacter_baumannii_6014059__.RAST.CDS.3766 or Acinetobacter_baumannii_6014059__.RAST.CDS.1073 or Acinetobacter_baumannii_6014059__.RAST.CDS.3150.
- 2-acetamido-5-oxopentanoate + NADP+ + phosphate <=> N-acetyl-L-gamma-glutamyl phosphate(3-) + H+ + NADPH in the cytosol. N-acetyl-g-glutamyl-phosphate reductase (EC 1.2.1.38), encoded by Acinetobacter_baumannii_6014059__.RAST.CDS.995.
- L-Glutamate 5-semialdehyde => 1-Pyrroline-5-carboxylate + H2O + H+ in the cytosol. L-Glutamate 5-Semialdehyde Dehydratase (Spontaneous), no gene assigned.
- Carbamoyl phosphate + Ornithine <=> L-citrulline + H+ + phosphate in the cytosol. ornithine carbamoyltransferase (EC 2.1.3.3), encoded by Acinetobacter_baumannii_6014059__.RAST.CDS.1433.
- H+ + Ornithine => CO2 + Putrescine in the cytosol. Ornithine Decarboxylase (EC 4.1.1.17), no gene assigned.
- S-Adenosylmethioninamine + Putrescine => 5-Methylthioadenosine + H+ + Spermidine in the cytosol. Spermidine Synthase (EC 2.5.1.16), no gene assigned.